A KEGG organism pathway
Organism: Marinicella algicola (Prokaryotes > Bacteria > other Gammaproteobacteria > Marinicella)
The steps and any description are KEGG's general ones. This genome's genes are matched to them by orthology.
Only part of this genome's gene assignments is listed here.

## Reactions
  3-(Imidazol-4-yl)-2-oxopropyl phosphate <=> L-Histidinol phosphate. L-Histidinol phosphate + 2-Oxoglutarate <=> 3-(Imidazol-4-yl)-2-oxopropyl phosphate + L-Glutamate (R03243, EC 2.6.1.9). Catalysed by histidinol-phosphate aminotransferase: hisC (PN837_001305).
  Glycine <=> Ammonia. Glycine + Tetrahydrofolate + NAD+ <=> 5,10-Methylenetetrahydrofolate + Ammonia + CO2 + NADH + H+ (R01221, EC 1.4.1.27). Catalysed by glycine cleavage system T protein (aminomethyltransferase): gcvT (PN837_016665).
  GTP <=> 2,5-Diamino-6-(5-phospho-D-ribosylamino)pyrimidin-4(3H)-one. GTP + 4 H2O <=> Formate + 2,5-Diamino-6-(5-phospho-D-ribosylamino)pyrimidin-4(3H)-one + 2 Orthophosphate (R00425, EC 3.5.4.25). Catalysed by 3,4-dihydroxy 2-butanone 4-phosphate synthase / GTP cyclohydrolase II: ribB (PN837_000690).
  D-Ribulose 5-phosphate <=> L-3,4-Dihydroxybutan-2-one 4-phosphate. D-Ribulose 5-phosphate <=> L-3,4-Dihydroxybutan-2-one 4-phosphate + Formate (R07281, EC 4.1.99.12). Catalysed by 3,4-dihydroxy 2-butanone 4-phosphate synthase / GTP cyclohydrolase II: ribB.
  L-Methionine <=> S-Adenosyl-L-methionine. Orthophosphate + Diphosphate + S-Adenosyl-L-methionine <=> ATP + L-Methionine + H2O (R00177, EC 2.5.1.6). Catalysed by S-adenosylmethionine synthetase: metK (PN837_006235).
  Phenylpyruvate <=> L-Phenylalanine. L-Phenylalanine + 2-Oxoglutarate <=> Phenylpyruvate + L-Glutamate (R00694, EC 2.6.1.9). Catalysed by histidinol-phosphate aminotransferase: hisC.
  Acetate <=> Acetyl-CoA. ATP + Acetate + CoA <=> AMP + Diphosphate + Acetyl-CoA (R00235, EC 6.2.1.1). Catalysed by acetyl-CoA synthetase: acs (PN837_009925).
  Pyruvate <=> Phosphoenolpyruvate. ATP + Pyruvate <=> ADP + Phosphoenolpyruvate (R00200, EC 2.7.1.40). Catalysed by pyruvate kinase: pyk (PN837_015960).
  L-Tyrosine <=> 3-(4-Hydroxyphenyl)pyruvate. L-Tyrosine + 2-Oxoglutarate <=> 3-(4-Hydroxyphenyl)pyruvate + L-Glutamate (R00734, EC 2.6.1.9). Catalysed by histidinol-phosphate aminotransferase: hisC.
  L-Serine <=> L-Cysteine. L-Serine + Hydrogen sulfide <=> L-Cysteine + H2O (R00891, EC 4.2.1.22). Catalysed by cystathionine beta-synthase: PN837_000865.
  L-Serine <=> L-Cystathionine. L-Serine + L-Homocysteine <=> L-Cystathionine + H2O (R01290, EC 4.2.1.22). Catalysed by cystathionine beta-synthase: PN837_000865.
  L-Proline <=> (S)-1-Pyrroline-5-carboxylate. L-Proline + Quinone <=> (S)-1-Pyrroline-5-carboxylate + Hydroquinone (R01253, EC 1.5.5.2). Catalysed by RHH-type transcriptional regulator, proline utilization regulon repressor / proline dehydrogenase / delta 1-pyrroline-5-carboxylate dehydrogenase: putA (PN837_008160).
  ADP <=> ATP. ATP + NDP <=> ADP + Nucleoside triphosphate (R00331, EC 2.7.4.6). Catalysed by nucleoside-diphosphate kinase: ndk (PN837_017240).
  Succinate <=> Succinyl-CoA. ATP + Succinate + CoA <=> ADP + Orthophosphate + Succinyl-CoA (R00405, EC 6.2.1.5). Catalysed by succinyl-CoA synthetase alpha subunit: sucD (PN837_016880).
  2-(Formamido)-N1-(5'-phosphoribosyl)acetamidine <=> Aminoimidazole ribotide. ATP + 2-(Formamido)-N1-(5'-phosphoribosyl)acetamidine <=> ADP + Orthophosphate + Aminoimidazole ribotide (R04208, EC 6.3.3.1). Catalysed by phosphoribosylformylglycinamidine cyclo-ligase: purM (PN837_018225).

This pathway is Biosynthesis of secondary metabolites - Marinicella algicola.
KEGG pathway mzw01110
Class: Pathway map
